A KEGG organism pathway
Organism: Azoarcus sp. CIB (Prokaryotes > Bacteria > Betaproteobacteria > Azoarcus)
Derived from the reference map by orthology, which does not show that the pathway is active here.

Genes:
  AzCIB_1078: arginase [K01476; EC 3.5.3.1]
  AzCIB_0756: iron-sulfur subunit of cytochrome bc1 [K00411; EC 7.1.1.8]
  AzCIB_1714: ubiquinol-cytochrome c reductase, iron-sulfur subunit [K00411; EC 7.1.1.8]

This pathway is Efferocytosis - Azoarcus sp. CIB.
KEGG pathway azi04148
Class: Cellular Processes > Transport and catabolism
